Cardiolipin Biosynthesis CL(18:1(9Z)/22:5(7Z,10Z,13Z,16Z,19Z)/18:1(9Z)/20:3(11Z,14Z,17Z)) (SMP0655160)

Organism: Rattus norvegicus
Category: Metabolite Pathway / Metabolic

Summary:
Cardiolipin (CL) is an important component of the inner mitochondrial membrane where it constitutes about 20% of the total lipid composition. It is essential for the optimal function of numerous enzymes that are involved in mitochondrial energy metabolism (Wikipedia). Cardiolipin biosynthesis occurs mainly in the mitochondria, but there also exists an alternative synthesis route for CDP-diacylglycerol that takes place in the endoplasmic reticulum. This second route may supplement this pathway. All membrane-localized enzymes are coloured dark green in the image. First, dihydroxyacetone phosphate (or glycerone phosphate) from glycolysis is used by the cytosolic enzyme glycerol-3-phosphate dehydrogenase [NAD(+)] to synthesize sn-glycerol 3-phosphate. Second, the mitochondrial outer membrane enzyme glycerol-3-phosphate acyltransferase esterifies an acyl-group to the sn-1 position of sn-glycerol 3-phosphate to form 1-acyl-sn-glycerol 3-phosphate (lysophosphatidic acid or LPA). Third, the enzyme 1-acyl-sn-glycerol-3-phosphate acyltransferase converts LPA into phosphatidic acid (PA or 1,2-diacyl-sn-glycerol 3-phosphate) by esterifying an acyl-group to the sn-2 position of the glycerol backbone. PA is then transferred to the inner mitochondrial membrane to continue cardiolipin synthesis. Fourth, magnesium-dependent phosphatidate cytidylyltransferase catalyzes the conversion of PA into CDP-diacylglycerol. Fifth, CDP-diacylglycerol--glycerol-3-phosphate 3-phosphatidyltransferase synthesizes phosphatidylglycerophosphate (PGP). Sixth, phosphatidylglycerophosphatase and protein-tyrosine phosphatase dephosphorylates PGP to form phosphatidylglycerol (PG). Last, cardiolipin synthase catalyzes the synthesis of cardiolipin by transferring a phosphatidyl group from a second CDP-diacylglycerol to PG. It requires a divalent metal cation cofactor.

References:
PMID 15057822, PMID 22673903, PMID 15489334, PMID 15632090